Model Exported from COBRA Toolbox (emilpaulitz/PCM): Reactions with no subsystem
Organism: Arabidopsis thaliana
72 reactions and 93 genes.

1. glutathione:NAD+ oxidoreductase, EC 1.8.1.7
   Nicotinamide adenine dinucleotide + 2 Glutathione <-> Nicotinamide adenine dinucleotide - reduced + H+, proton + Glutathione disulfide  (chloroplast)
   Genes: LOC120007672

2. GTP:pyruvate 2-O-phosphotransferase, EC 2.7.1.40
   Guanosine diphosphate + Phosphoenolpyruvate + H+, proton -> Pyruvate + Guanosine triphosphate  (chloroplast)
   Genes: (PKp3 and PKP-ALPHA) or (PKP-ALPHA and (lcl_NC_052239.1_prot_XP_038709068.1_103 or lcl_NC_052239.1_prot_XP_038709069.1_101 or lcl_NC_052249.1_prot_XP_038684539.1_1817))

3. pyruvate:[dihydrolipoyllysine-residue acetyltransferase]-lipoyllysine 2-oxidoreductase (decarboxylating, acceptor-acetylating), EC 1.2.4.1
   Pyruvate + H+, proton + (R)-N6-lipoyl-L-lysyl-[protein] -> CO2, carbon dioxide + (R)-N6-(S8-acetyldihydrolipoyl)-L-lysine residue  (chloroplast)
   Genes: LOC119983836 or LOC120000092 or LOC120004521 or LOC120013872 or LOC120015063 or lcl_NC_052239.1_prot_XP_038709815.1_743 or lcl_NC_052244.1_prot_XP_038721761.1_2025 or lcl_NC_052245.1_prot_XP_038723198.1_724 or lcl_NC_052248.1_prot_XP_038681327.1_1462 or lcl_NC_052249.1_prot_XP_038683493.1_1145

4. formate:NADP+ oxidoreductase, EC 1.17.1.10
   Nicotinamide adenine dinucleotide phosphate + Formate <-> Nicotinamide adenine dinucleotide phosphate - reduced + CO2, carbon dioxide  (chloroplast)
   Genes: GRMZM2G085078_T01.CDS or GRMZM2G085078_T02.CDS
   Note: Evidence and GPR from Uniprot or BRENDA

5. 2-Acetolactate pyruvate-lyase (carboxylating), EC 2.2.1.6
   ThPP, Thiamine pyrophosphate + 2-Acetolactate <-> Pyruvate + 2-(alpha-Hydroxyethyl)thiamine diphosphate  (chloroplast)
   Genes: LOC119993038 or LOC120009244 or LOC120010740 or lcl_NC_052242.1_prot_XP_038715670.1_1588 or lcl_NC_052243.1_prot_XP_038717492.1_945

6. D-alanine:2-oxoglutarate aminotransferase, EC 2.6.1.21
   alpha-Ketoglutarate, 2-Oxoglutarate + H+, proton + D-Alanine <-> Pyruvate + D-Glutamate  (chloroplast)
   Genes: ADCL
   Note: Imported from aragem model, gpr from Uniprot

7. glutamate racemase, EC 5.1.1.3
   Glutamate + H+, proton <-> D-Glutamate  (chloroplast)
   Genes: A0A9Q0BYR0
   Note: Evidence exists only for production of D-glutamate, so there must be some way to get rid of it

8. (S)-2-Aceto-2-hydroxybutanoate pyruvate-lyase (carboxylating), EC 2.2.1.6
   H+, proton + 2-Oxobutanoate + 2-(alpha-Hydroxyethyl)thiamine diphosphate <-> ThPP, Thiamine pyrophosphate + (S)-2-Aceto-2-hydroxybutanoate  (chloroplast)
   Genes: LOC119993038 or LOC120009244 or LOC120010740 or lcl_NC_052242.1_prot_XP_038715670.1_1588 or lcl_NC_052243.1_prot_XP_038717492.1_945

9. CTP:pyruvate 2-O-phosphotransferase, EC 2.7.1.40
   Phosphoenolpyruvate + H+, proton + CDP -> Pyruvate + Cytidine triphosphate  (chloroplast)
   Genes: (PKp3 and PKP-ALPHA) or (PKP-ALPHA and (lcl_NC_052239.1_prot_XP_038709068.1_103 or lcl_NC_052239.1_prot_XP_038709069.1_101 or lcl_NC_052249.1_prot_XP_038684539.1_1817))

10. CTP:D-fructose-6-phosphate 1-phosphotransferase, EC 2.7.1.11
   Cytidine triphosphate + H+, proton + D-Fructose 6-phosphate -> CDP + Fructose 1,6-bisphosphate  (chloroplast)
   Genes: LOC119985792 or LOC119995366 or LOC119996636 or LOC120012760

11. UTP:pyruvate 2-O-phosphotransferase, EC 2.7.1.40
   Uridine diphosphate + Phosphoenolpyruvate + H+, proton -> Pyruvate + Uridine triphosphate  (chloroplast)
   Genes: (PKp3 and PKP-ALPHA) or (PKP-ALPHA and (lcl_NC_052239.1_prot_XP_038709068.1_103 or lcl_NC_052239.1_prot_XP_038709069.1_101 or lcl_NC_052249.1_prot_XP_038684539.1_1817))

12. UTP:D-fructose-6-phosphate 1-phosphotransferase, EC 2.7.1.11
   Uridine triphosphate + H+, proton + D-Fructose 6-phosphate -> Uridine diphosphate + Fructose 1,6-bisphosphate  (chloroplast)
   Genes: LOC119985792 or LOC119995366 or LOC119996636 or LOC120012760

13. ITP:pyruvate 2-O-phosphotransferase, EC 2.7.1.40
   Phosphoenolpyruvate + 2 H+, proton + IDP -> Pyruvate + ITP  (chloroplast)
   Genes: (PKp3 and PKP-ALPHA) or (PKP-ALPHA and (lcl_NC_052239.1_prot_XP_038709068.1_103 or lcl_NC_052239.1_prot_XP_038709069.1_101 or lcl_NC_052249.1_prot_XP_038684539.1_1817))

14. ITP:D-fructose-6-phosphate 1-phosphotransferase, EC 2.7.1.11
   ITP + D-Fructose 6-phosphate -> IDP + Fructose 1,6-bisphosphate  (chloroplast)
   Genes: LOC119985792 or LOC119995366 or LOC119996636 or LOC120012760

15. dATP:pyruvate 2-O-phosphotransferase, EC 2.7.1.40
   Phosphoenolpyruvate + H+, proton + dADP -> Pyruvate + dATP  (chloroplast)
   Genes: (PKp3 and PKP-ALPHA) or (PKP-ALPHA and (lcl_NC_052239.1_prot_XP_038709068.1_103 or lcl_NC_052239.1_prot_XP_038709069.1_101 or lcl_NC_052249.1_prot_XP_038684539.1_1817))

16. 5,10-Methenyltetrahydrofolate 5-hydrolase (decyclizing), EC 3.5.4.9
   H2O, water + 5,10-Methenyltetrahydrofolate <-> H+, proton + 10-Formyltetrahydrofolate  (chloroplast)
   Genes: LOC120004432

17. beta-D-Glucose 6-phosphate ketol-isomerase, EC 5.3.1.9
   2 H+, proton + beta-D-glucose 6-phosphate <-> D-Fructose 6-phosphate  (chloroplast)
   Genes: LOC120000782 or LOC120011417 or lcl_NC_052237.1_prot_XP_038704839.1_1564 or lcl_NC_052237.1_prot_XP_038704840.1_1565 or lcl_NC_052243.1_prot_XP_038718452.1_1653

18. L-glutamate:ferredoxin oxidoreductase (deaminating), EC 1.4.7.1
   Ammonia + alpha-Ketoglutarate, 2-Oxoglutarate + 2 H+, proton + 2 Reduced ferredoxin -> H2O, water + Glutamate + 2 Oxidized ferredoxin  (chloroplast)
   Genes: LOC119984320 or LOC119992974 or LOC120003889 or lcl_NC_052234.1_prot_XP_038695759.1_1014 or lcl_NC_052234.1_prot_XP_038695768.1_1015 or lcl_NC_052234.1_prot_XP_038695775.1_1016 or lcl_NC_052236.1_prot_XP_038701775.1_1066 or lcl_NC_052236.1_prot_XP_038701776.1_1067 or lcl_NC_052239.1_prot_XP_038708960.1_62 or lcl_NC_052239.1_prot_XP_038708961.1_63 or lcl_NC_052239.1_prot_XP_038708962.1_64 or lcl_NC_052249.1_prot_XP_038684116.1_1848 or lcl_NC_052249.1_prot_XP_038684117.1_1849 or lcl_NC_052249.1_prot_XP_038684118.1_1850

19. adenosine-3',5'-bisphosphate 3'-phosphohydrolase, EC 3.1.3.7, 3.1.3.97
   H2O, water + Adenosine 3',5'-bisphosphate -> Orthophosphate + Adenosine 5-monophosphate  (chloroplast)
   Note: Imported from aragem model, gpr from Uniprot

20. AMP,sulfite:thioredoxin-disulfide oxidoreductase (adenosine-5'-phosphosulfate-forming), EC 1.8.4.10
   Adenosine 5-monophosphate + 2 H+, proton + Sulfite + Thioredoxin disulfide -> Adenosine 5-phosphosulfate + Thioredoxin  (chloroplast)
   Genes: A0A1S3AZP0
   Note: Evidence and GPR from Uniprot or BRENDA

21. O3-acetyl-L-serine:thiosulfate 2-amino-2-carboxyethyltransferase (reducing, L-cysteine-forming);, EC 2.5.1.47
   O-Acetyl-L-serine + Thiosulfate + Thioredoxin <-> Acetate + 2 H+, proton + Sulfite + Cysteine + Thioredoxin disulfide  (chloroplast)
   Genes: OASB

22. tRNA (N6-dimethylallyladenosine):sulfur-donor,S-adenosyl-L-methionine C2-methylthiotransferase, EC 2.8.4.3
   Nicotinamide adenine dinucleotide phosphate - reduced + 2 S-Adenosylmethionine + tRNA containing 6-isopentenyladenosine + Sulfur donor <-> Nicotinamide adenine dinucleotide phosphate + Adenosylhomocysteine + L-Methionine + H+, proton + 5'-Deoxyadenosine + 2-Methylthio-N6-dimethylallyladenine in tRNA  (chloroplast)
   Genes: LOC119997035

23. R10646, EC 2.8.4.3
   Nicotinamide adenine dinucleotide phosphate - reduced + S-Adenosylmethionine + tRNA containing 6-isopentenyladenosine + Sulfur donor <-> Nicotinamide adenine dinucleotide phosphate + L-Methionine + 5'-Deoxyadenosine + 2-Thio-N6-dimethylallyladenine in tRNA  (chloroplast)
   Genes: LOC119997035

24. R10647, EC 2.8.4.3
   S-Adenosylmethionine + 2-Thio-N6-dimethylallyladenine in tRNA <-> Adenosylhomocysteine + H+, proton + 2-Methylthio-N6-dimethylallyladenine in tRNA  (chloroplast)
   Genes: LOC119997035

25. ATP:HCO3- phosphotransferase, EC 6.3.5.5
   Adenosine 5-triphosphate + 2 H+, proton + Bicarbonate -> Adenosine 5-diphosphate + Carboxyphosphate  (chloroplast)
   Genes: LOC120002997 or lcl_NC_052233.1_prot_XP_038723528.1_945 or lcl_NC_052233.1_prot_XP_038723533.1_946 or lcl_NC_052233.1_prot_XP_038723542.1_947

26. ADP-glucose:D-fructose 2-alpha-D-glucosyltransferase, EC 2.4.1.13
   Adenosine 5-diphosphate + H+, proton + Sucrose <-> ADP-Glucose + D-Fructose  (chloroplast)
   Genes: SUS2
   Note: Evidence and GPR from Uniprot or BRENDA

27. ADP:D-ribose-5-phosphate adenylyltransferase, EC 2.7.7.35
   Adenosine 5-diphosphate + 3 H+, proton + D-Ribose 5-phosphate -> Orthophosphate + ADP-ribose  (chloroplast)
   Genes: unknown gene
   Note: Evidence and GPR from Uniprot or BRENDA

28. R10949, EC 6.3.5.5
   Ammonia + Carboxyphosphate -> Orthophosphate + 3 H+, proton + Carbamate  (chloroplast)
   Genes: LOC120002997 or lcl_NC_052233.1_prot_XP_038723528.1_945 or lcl_NC_052233.1_prot_XP_038723533.1_946 or lcl_NC_052233.1_prot_XP_038723542.1_947

29. adomet-dependent methyltransferase, EC 2.1.1.-
   S-Adenosylmethionine + Tetrahydropteroyltri-L-glutamate <-> Adenosylhomocysteine + H+, proton + 5-Methyltetrahydropteroyltri-L-glutamate  (chloroplast)
   Note: see doi.org/10.1074/jbc.M313250200

30. dGTP:pyruvate 2-O-phosphotransferase, EC 2.7.1.40
   Phosphoenolpyruvate + 2 H+, proton + dGDP -> Pyruvate + dGTP  (chloroplast)
   Genes: (PKp3 and PKP-ALPHA) or (PKP-ALPHA and PKP-BETA1)

31. ATP:adenylylsulfate 3'-phosphotransferase, EC 2.7.1.25
   Adenosine 5-triphosphate + H+, proton + Adenylyl selenate -> Adenosine 5-diphosphate + 3'-Phosphoadenylyl selenate  (chloroplast)
   Genes: APK or APK4 or AKN2
   Note: Imported from aragem model, gpr from Uniprot

32. rxn11637
   Nicotinamide adenine dinucleotide phosphate - reduced + 3'-Phosphoadenylyl selenate -> Nicotinamide adenine dinucleotide phosphate + 5 H+, proton + Selenite + Adenosine 3',5'-bisphosphate  (chloroplast)
   Genes: unknown gene
   Note: Evidence and GPR from Uniprot or BRENDA

33. NADPH:oxidized-thioredoxin oxidoreductase, EC 1.8.1.9
   Nicotinamide adenine dinucleotide phosphate - reduced + H+, proton + Thioredoxin disulfide -> Nicotinamide adenine dinucleotide phosphate + Thioredoxin  (chloroplast)
   Genes: NTRC

34. R12690, EC 2.8.1.2
   [Protein]-S-sulfanyl-L-cysteine + Thioredoxin -> H+, proton + Hydrosulfide + [Protein]-L-cysteine + Thioredoxin disulfide  (chloroplast)
   Note: Evidence and GPR from Uniprot or BRENDA

35. R11227, EC 1.14.15.17
   O2, oxygen + 2 H+, proton + 2 Reduced ferredoxin + Pheophorbide a -> H2O, water + 2 Oxidized ferredoxin + Epoxypheophorbide a  (chloroplast)
   Genes: ACD1
   Note: Imported from aragem model, gpr from Uniprot

36. L-histidinol:NAD+ oxidoreductase, EC 1.1.1.23
   H2O, water + 2 Nicotinamide adenine dinucleotide + L-histidinol -> 2 Nicotinamide adenine dinucleotide - reduced + 2 H+, proton + L-Histidine  (chloroplast)
   Genes: HDH
   Note: Imported from aragem model, gpr from Uniprot

37. ferredoxin:thioredoxin disulfide oxidoreductase, EC 1.8.7.2
   2 H+, proton + 2 Reduced ferredoxin + Thioredoxin disulfide -> 2 Oxidized ferredoxin + Thioredoxin  (chloroplast)
   Genes: AT2G04700

38. magnesium-protoporphyrin-IX 13-monomethyl ester,NADPH:oxygen oxidoreductase (hydroxylating), EC 1.14.13.81
   3 Nicotinamide adenine dinucleotide phosphate - reduced + 3 O2, oxygen + 2 H+, proton + Magnesium protoporphyrin monomethyl ester -> 5 H2O, water + 3 Nicotinamide adenine dinucleotide phosphate + Divinylprotochlorophyllide  (chloroplast)
   Genes: CRD1
   Note: Imported from aragem model, gpr from Uniprot

39. rxn03005, EC 2.1.2.2
   H2O, water + 5,10-Methenyltetrahydrofolate + 5-phosphoribosylglycineamide -> 2 H+, proton + 5,6,7,8-Tetrahydrofolate + 5-phosphoribosyl-formylglycinamide  (chloroplast)
   Genes: AT1G31220
   Note: Imported from aragem model, gpr from Uniprot

40. NADH:quinone oxidoreductase, EC 1.6.5.2, 1.6.5.9
   Nicotinamide adenine dinucleotide - reduced + H+, proton + Quinone -> Nicotinamide adenine dinucleotide + Hydroquinone  (chloroplast)
   Note: Evidence and GPR from Uniprot or BRENDA

41. Alternative NAD(P)H-ubiquinone oxidoreductase
   O2, oxygen + 2 Hydroquinone -> 2 H2O, water + 2 Quinone  (chloroplast)
   Genes: IM

42. sucrose alpha-glucohydrolase, EC 3.2.1.20, 3.2.1.26, 3.2.1.48
   H2O, water + Sucrose -> alpha-D-Glucose + D-Fructose  (chloroplast)
   Genes: INV-E
   Note: Imported from aragem model, gpr from Uniprot

43. cyanoglycoside glucohydrolase, EC 3.2.1.21
   H2O, water + Cyanoglycoside -> Glucose + Cyanohydrin  (chloroplast)
   Genes: Q41761 or P49235
   Note: Imported from aragem model, gpr from Uniprot

44. UDPglucose:(S)-4-hydroxymandelonitrile beta-D-glucosyltransferase, EC 2.4.1.178, 2.4.1.63, 2.4.1.85
   UDP-Glucose + Cyanohydrin -> Uridine diphosphate + H+, proton + Cyanoglycoside  (chloroplast)
   Note: Imported from aragem model, gpr from Uniprot

45. NADPH:quinone oxidoreductase, EC 1.6.5.10, 1.6.5.2
   Nicotinamide adenine dinucleotide phosphate - reduced + H+, proton + Quinone -> Nicotinamide adenine dinucleotide phosphate + Hydroquinone  (chloroplast)
   Note: Evidence and GPR from Uniprot or BRENDA

46. dimethylallyl-diphosphate:isopentenyl-diphosphate dimethylallylcistransferase, EC 2.5.1.142, 2.5.1.28, 2.5.1.92
   3 H+, proton + [PR0101] Isopentenyl_diphosphate + Dimethylallyl_diphosphate -> Diphosphate, Pyrophosphate + Neryl diphosphate  (chloroplast)
   Genes: C1K5M2
   Note: Evidence and GPR from Uniprot or BRENDA

47. rxn12008, EC 2.5.1.-
   Diphosphate, Pyrophosphate + all-trans-Octaprenyl diphosphate -> [PR0101] Isopentenyl_diphosphate + all-trans-Heptaprenyl diphosphate  (chloroplast)
   Genes: GGPS1 or SPS1 or AT3G14530 or AT2G18620 or AT3G29430 or GGPS3 or TH1 or AT3G14510 or AT3G32040
   Note: Imported from aragem model, gpr from Uniprot

48. (E)-octaprenyl-diphosphate:isopentenyl-diphosphate octaprenyltranstransferase, EC 2.5.1.-
   [PR0101] Isopentenyl_diphosphate + all-trans-Octaprenyl diphosphate -> Diphosphate, Pyrophosphate + all-trans-Nonaprenyl diphosphate  (chloroplast)
   Genes: GGPS1 or SPS1 or AT3G14530 or AT2G18620 or AT3G29430 or GGPS3 or TH1 or AT3G14510 or AT3G32040
   Note: Imported from aragem model, gpr from Uniprot

49. R12638, EC 2.5.1.142, 2.5.1.92
   [PR0101] Isopentenyl_diphosphate + Neryl diphosphate <-> Diphosphate, Pyrophosphate + 2-cis,6-cis-Farnesyl diphosphate  (chloroplast)
   Genes: K7WQ45

50. R12639, EC 2.5.1.142
   [PR0101] Isopentenyl_diphosphate + 2-cis,6-cis-Farnesyl diphosphate <-> Diphosphate, Pyrophosphate + Nerylneryl diphosphate  (chloroplast)
   Genes: K7WQ45

51. PPTT, EC 2.5.1.-
   [PR0101] Isopentenyl_diphosphate + all-trans-Pentaprenyl diphosphate -> Diphosphate, Pyrophosphate + all-trans-Hexaprenyl diphosphate  (chloroplast)
   Genes: GGPS1 or SPS1 or AT3G14530 or AT2G18620 or AT3G29430 or GGPS3 or TH1 or AT3G14510 or AT3G32040
   Note: Imported from aragem model, gpr from Uniprot

52. trans-hexaprenyltranstransferase, EC 2.5.1.-
   [PR0101] Isopentenyl_diphosphate + all-trans-Hexaprenyl diphosphate -> Diphosphate, Pyrophosphate + all-trans-Heptaprenyl diphosphate  (chloroplast)
   Genes: GGPS1 or SPS1 or AT3G14530 or AT2G18620 or AT3G29430 or GGPS3 or TH1 or AT3G14510 or AT3G32040
   Note: Imported from aragem model, gpr from Uniprot

53. (E)-heptaprenyl-diphosphate:isopentenyl-diphosphate heptaprenyltranstransferase
   [PR0101] Isopentenyl_diphosphate + all-trans-Heptaprenyl diphosphate -> Diphosphate, Pyrophosphate + all-trans-Octaprenyl diphosphate  (chloroplast)
   Genes: GGPS1 or SPS1 or AT3G14530 or AT2G18620 or AT3G29430 or GGPS3 or TH1 or AT3G14510 or AT3G32040

54. L-glutamine:phenylpyruvate aminotransferase, EC 2.6.1.64
   Glutamine + H+, proton + Phenylpyruvate <-> Phenylalanine + 2-Oxoglutaramate  (chloroplast)
   Genes: unknown gene
   Note: Evidence and GPR from Uniprot or BRENDA

55. FADH2:NAD+ oxidoreductase, EC 1.5.1.36, 1.5.1.37, 1.5.1.45
   Nicotinamide adenine dinucleotide + FADH2 <-> Nicotinamide adenine dinucleotide - reduced + H+, proton + FAD; Flavin adenine dinucleotide  (chloroplast)
   Genes: unknown gene
   Note: Added for modeling purpose. Some way of activating FAD must be present

56. spontaneous NADH damaging; MNXR117736
   H2O, water + Nicotinamide adenine dinucleotide - reduced + 2 H+, proton -> (6S)-6beta-Hydroxy-1,4,5,6-tetrahydronicotinamide-adenine dinucleotide  (chloroplast)

57. guanosine 3'-diphosphate 5'-triphosphate 5'-phosphohydrolase, EC 3.6.1.11, 3.6.1.40
   H2O, water + Guanosine 3'-diphosphate 5'-triphosphate <-> Orthophosphate + H+, proton + Guanosine 3',5'-bis(diphosphate)  (chloroplast)
   Note: GPR unknown but connects pppGpp and ppGpp, and for both there is evidence in the chloroplast

58. D-alanine:oxygen oxidoreductase (deaminating), EC 1.4.3.19, 1.4.3.3
   H2O, water + O2, oxygen + D-Alanine -> Ammonia + Pyruvate + Hydrogen peroxide  (chloroplast)
   Genes: GRMZM2G025977_T02.CDS or GRMZM2G025977_T03.CDS or GRMZM2G025977_T01.CDS
   Note: Evidence and GPR from Uniprot or BRENDA

59. spontaneous NADPH damaging; MNXR159750
   H2O, water + Nicotinamide adenine dinucleotide phosphate - reduced -> (6S)-6beta-Hydroxy-1,4,5,6-tetrahydronicotinamide-adenine dinucleotide phosphate  (chloroplast)

60. R12689, EC 2.8.1.2
   Mercaptopyruvate + [Protein]-L-cysteine -> Pyruvate + H+, proton + [Protein]-S-sulfanyl-L-cysteine  (chloroplast)
   Note: Evidence and GPR from Uniprot or BRENDA

61. 5,10-methylenetetrahydrofolate:NADP+ oxidoreductase, EC 1.5.1.5
   Nicotinamide adenine dinucleotide phosphate + 5,10-Methylenetetrahydrofolate <-> Nicotinamide adenine dinucleotide phosphate - reduced + 5,10-Methenyltetrahydrofolate  (chloroplast)
   Genes: LOC120004432

62. ATP:Sedoheptulose 7-phosphate 1-phosphotransferase, EC 2.7.1.11
   Adenosine 5-triphosphate + Sedoheptulose 7-phosphate -> Adenosine 5-diphosphate + H+, proton + Sedoheptulose 1,7-bisphosphate  (chloroplast)
   Genes: LOC119985792 or LOC119995366 or LOC119996636 or LOC120012760

63. dihydrosanguinarine:NAD+ oxidoreductase, EC 1.3.1.107
   Nicotinamide adenine dinucleotide + Dihydrosanguinarine <-> Nicotinamide adenine dinucleotide - reduced + Sanguinarine  (chloroplast)
   Genes: LOC119989110

64. dihydrosanguinarine:NADP+ oxidoreductase, EC 1.3.1.107
   Nicotinamide adenine dinucleotide phosphate + Dihydrosanguinarine <-> Nicotinamide adenine dinucleotide phosphate - reduced + Sanguinarine  (chloroplast)
   Genes: LOC119989110

65. dihydrochelirubine:NAD+ oxidoreductase, EC 1.3.1.107
   Nicotinamide adenine dinucleotide + Dihydrochelirubine <-> Nicotinamide adenine dinucleotide - reduced + Chelirubine  (chloroplast)
   Genes: LOC119989110

66. dihydrochelirubine:NADP+ oxidoreductase, EC 1.3.1.107
   Nicotinamide adenine dinucleotide phosphate + Dihydrochelirubine <-> Nicotinamide adenine dinucleotide phosphate - reduced + Chelirubine  (chloroplast)
   Genes: LOC119989110

67. geranylgeranyl-diphosphate:geranylgeranyl-diphosphate geranylgeranyltransferase, EC 2.5.1.32
   2 Geranylgeranyl_diphosphate -> 2 Diphosphate, Pyrophosphate + all-trans-Phytoene  (chloroplast)
   Genes: PSY
   Note: Imported from aragem model, gpr from Uniprot

68. violaxanthin:ascorbate oxidoreductase, EC 1.23.5.1
   2 Ascorbate + Violaxanthin -> 2 H2O, water + 2 Dehydroascorbate + Zeaxanthin  (chloroplast)
   Genes: NPQ1
   Note: Imported from aragem model, gpr from Uniprot

69. Fe2+:NAD+ oxidoreductase;, EC 1.16.1.7
   Nicotinamide adenine dinucleotide - reduced + 2 Fe3+ -> Nicotinamide adenine dinucleotide + H+, proton + 2 Fe2+  (chloroplast)
   Genes: FRO7
   Note: Imported from aragem model, gpr from Uniprot

70. R07510, EC 1.14.99.-
   15-cis-Phytoene + 2 Plastoquinone-9 -> 9,9'-dicis-zeta-Carotene + 2 Plastoquinol-9  (chloroplast)
   Genes: NCED4 or CCD1
   Note: Imported from aragem model, gpr from Uniprot; Modified to account for stoichiometry; Mechanism unknown

71. valine:(S)-3-methyl-2-oxopentanoate aminotransferase, EC 2.6.1.32
   L-Valine + (S)-3-Methyl-2-oxopentanoic acid -> H+, proton + 3-Methyl-2-oxobutanoate + L-Isoleucine  (chloroplast)
   Genes: unknown gene
   Note: Evidence and GPR from Uniprot or BRENDA

72. 2-acetolactate methylmutase, EC 5.4.99.3
   2-Acetolactate -> 3-Hydroxy-3-methyl-2-oxobutanoic acid  (chloroplast)
   Genes: GRMZM2G004382_T02.CDS or GRMZM2G004382_T01.CDS
   Note: Evidence and GPR from Uniprot or BRENDA